Escherichia fergusonii ATCC 35469 (cgj-tang/MAMBO_MCMC_run): Fatty acid synthesis
Organism: Escherichia fergusonii ATCC 35469
80 reactions and 14 genes.
The model file names no subsystems; reactions are grouped by the subsystem or pathway that their identifiers have in BiGG, VMH, KEGG or MetaCyc, so a group may be only a fragment of its pathway.

reaction | equation | compartment | EC | gene rule | PMID
3OAS2M3: 2-methylpropionyl-ACPmalonyl-[acyl-carrier-protein] C-acyltransferase (decarboxylating) | 2-methylpropionyl-ACP,isobutyryl-ACP + H+ + Malonyl-[acyl-carrier protein] -> 4-methyl-3-oxo-pentanoyl-ACP + acyl carrier protein + CO2 | cytosol | 2.3.1.41 | g.2499.peg.34 [g47] and g.2499.peg.475 [g46] | -
3OAR4M5: 4-methyl-3-oxo-pentanoyl-ACPNADP+ oxidoreductase | 4-methyl-3-oxo-pentanoyl-ACP + H+ + NADPH <-> 4-methyl-3-hydroxy-pentanoyl-ACP + NADP+ | cytosol | 1.1.1.100 | g.2499.peg.1198 [g42] or g.2499.peg.4249 [g41] or g.2499.peg.3990 [g44] or g.2499.peg.1611 [g43] or g.2499.peg.756 [g45] | -
3OAS3M4: 3-methylbutanoyl-ACPmalonyl-[acyl-carrier-protein] C-acyltransferase (decarboxylating) | 3-methylbutanoyl-ACP,isovaleryl-ACP + H+ + Malonyl-[acyl-carrier protein] -> 5-methyl-3-oxo-hexanoyl-ACP + acyl carrier protein + CO2 | cytosol | 2.3.1.41 | g.2499.peg.475 [g46] and g.2499.peg.34 [g47] | -
3OAR5M6: 5-methyl-3-oxo-hexanoyl-ACPNADP+ oxidoreductase | 5-methyl-3-oxo-hexanoyl-ACP + H+ + NADPH <-> 5-methyl-3-hydroxy-hexanoyl-ACP + NADP+ | cytosol | 1.1.1.100 | g.2499.peg.756 [g45] or g.2499.peg.3990 [g44] or g.2499.peg.1611 [g43] or g.2499.peg.1198 [g42] or g.2499.peg.4249 [g41] | -
3HAD5M6: 5-methyl-3-hydroxy-hexanoyl-ACP hydro-lyase | 5-methyl-3-hydroxy-hexanoyl-ACP -> 5-methyl-trans-hex-2-enoyl-ACP + H2O | cytosol | 4.2.1.59 | Unknown [g33] | -
EAR5M6x: 5-methyl-trans-hex-2-enoyl-ACPNAD+ oxidoreductase (A-specific) | 5-methyl-trans-hex-2-enoyl-ACP + H+ + NADH -> 5-methyl-hexanoyl-ACP + NAD+ | cytosol | 1.3.1.9 | g.2499.peg.453 [g424] | -
3OAS5M6: 5-methyl-hexanoyl-ACPmalonyl-[acyl-carrier-protein] C-acyltransferase (decarboxylating) | 5-methyl-hexanoyl-ACP + H+ + Malonyl-[acyl-carrier protein] -> 7-methyl-3-oxo-octanoyl-ACP + acyl carrier protein + CO2 | cytosol | 2.3.1.41 | g.2499.peg.34 [g47] and g.2499.peg.475 [g46] | -
3OAR7M8: 7-methyl-3-oxo-octanoyl-ACPNADP+ oxidoreductase | 7-methyl-3-oxo-octanoyl-ACP + H+ + NADPH <-> 7-methyl-3-hydroxy-octanoyl-ACP + NADP+ | cytosol | 1.1.1.100 | g.2499.peg.1198 [g42] or g.2499.peg.4249 [g41] or g.2499.peg.1611 [g43] or g.2499.peg.3990 [g44] or g.2499.peg.756 [g45] | -
3HAD7M8: 7-methyl-3-hydroxy-octanoyl-ACP hydro-lyase | 7-methyl-3-hydroxy-octanoyl-ACP -> 7-methyl-trans-oct-2-enoyl-ACP + H2O | cytosol | 4.2.1.59 | Unknown [g33] | -
EAR7M8x: 7-methyl-trans-oct-2-enoyl-ACPNAD+ oxidoreductase (A-specific) | 7-methyl-trans-oct-2-enoyl-ACP + H+ + NADH -> 7-methyl-octanoyl-ACP + NAD+ | cytosol | 1.3.1.9 | g.2499.peg.453 [g424] | -
3OAS7M8: 7-methyl-octanoyl-ACPmalonyl-[acyl-carrier-protein] C-acyltransferase (decarboxylating) | 7-methyl-octanoyl-ACP + H+ + Malonyl-[acyl-carrier protein] -> 9-methyl-3-oxo-decanoyl-ACP + acyl carrier protein + CO2 | cytosol | 2.3.1.41 | g.2499.peg.475 [g46] and g.2499.peg.34 [g47] | -
3OAR9M10: 9-methyl-3-oxo-decanoyl-ACPNADP+ oxidoreductase | 9-methyl-3-oxo-decanoyl-ACP + H+ + NADPH <-> 9-methyl-3-hydroxy-decanoyl-ACP + NADP+ | cytosol | 1.1.1.100 | g.2499.peg.1611 [g43] or g.2499.peg.3990 [g44] or g.2499.peg.4249 [g41] or g.2499.peg.1198 [g42] or g.2499.peg.756 [g45] | -
3HAD9M10: 9-methyl-3-hydroxy-decanoyl-ACP hydro-lyase | 9-methyl-3-hydroxy-decanoyl-ACP -> 9-methyl-trans-dec-2-enoyl-ACP + H2O | cytosol | 4.2.1.59 | Unknown [g33] | -
EAR9M10x: 9-methyl-trans-dec-2-enoyl-ACPNAD+ oxidoreductase (A-specific) | 9-methyl-trans-dec-2-enoyl-ACP + H+ + NADH -> 9-methyl-decanoyl-ACP + NAD+ | cytosol | 1.3.1.9 | g.2499.peg.453 [g424] | -
3OAS9M10: 9-methyl-decanoyl-ACPmalonyl-[acyl-carrier-protein] C-acyltransferase (decarboxylating) | 9-methyl-decanoyl-ACP + H+ + Malonyl-[acyl-carrier protein] -> 11-methyl-3-oxo-dodecanoyl-ACP + acyl carrier protein + CO2 | cytosol | 2.3.1.41 | g.2499.peg.475 [g46] and g.2499.peg.34 [g47] | -
3OAR11M12: 11-methyl-3-oxo-dodecanoyl-ACPNADP+ oxidoreductase | 11-methyl-3-oxo-dodecanoyl-ACP + H+ + NADPH <-> 11-methyl-3-hydroxy-dodecanoyl-ACP + NADP+ | cytosol | 1.1.1.100 | g.2499.peg.756 [g45] or g.2499.peg.1198 [g42] or g.2499.peg.4249 [g41] or g.2499.peg.1611 [g43] or g.2499.peg.3990 [g44] | -
3HAD11M12: 11-methyl-3-hydroxy-dodecanoyl-ACP hydro-lyase | 11-methyl-3-hydroxy-dodecanoyl-ACP -> 11-methyl-trans-dodec-2-enoyl-ACP + H2O | cytosol | 4.2.1.59 | Unknown [g33] | -
EAR11M12x: 11-methyl-trans-dodec-2-enoyl-ACPNAD+ oxidoreductase (A-specific) | 11-methyl-trans-dodec-2-enoyl-ACP + H+ + NADH -> 11-methyl-dodecanoyl-ACP + NAD+ | cytosol | 1.3.1.9 | g.2499.peg.453 [g424] | -
3OAS11M12: 11-methyl-dodecanoyl-ACPmalonyl-[acyl-carrier-protein] C-acyltransferase (decarboxylating) | 11-methyl-dodecanoyl-ACP + H+ + Malonyl-[acyl-carrier protein] -> 13-methyl-3-oxo-tetra-decanoyl-ACP + acyl carrier protein + CO2 | cytosol | 2.3.1.41 | g.2499.peg.34 [g47] and g.2499.peg.475 [g46] | -
3OAR13M14: 13-methyl-3-oxo-tetra-decanoyl-ACPNADP+ oxidoreductase | 13-methyl-3-oxo-tetra-decanoyl-ACP + H+ + NADPH <-> 13-methyl-3-hydroxy-tetra-decanoyl-ACP + NADP+ | cytosol | 1.1.1.100 | g.2499.peg.756 [g45] or g.2499.peg.1611 [g43] or g.2499.peg.3990 [g44] or g.2499.peg.4249 [g41] or g.2499.peg.1198 [g42] | -
3HAD13M14: 13-methyl-3-hydroxy-tetra-decanoyl-ACP hydro-lyase | 13-methyl-3-hydroxy-tetra-decanoyl-ACP -> 13-methyl-trans-tetra-dec-2-enoyl-ACP + H2O | cytosol | 4.2.1.59 | Unknown [g33] | -
EAR13M14x: 13-methyl-trans-tetra-dec-2-enoyl-ACPNAD+ oxidoreductase (A-specific) | 13-methyl-trans-tetra-dec-2-enoyl-ACP + H+ + NADH -> 13-methyl-tetra-decanoyl-ACP + NAD+ | cytosol | 1.3.1.9 | g.2499.peg.453 [g424] | -
3OAS13M14: 13-methyl-tetra-decanoyl-ACPmalonyl-[acyl-carrier-protein] C-acyltransferase (decarboxylating) | 13-methyl-tetra-decanoyl-ACP + H+ + Malonyl-[acyl-carrier protein] -> 15-methyl-3-oxo-hexa-decanoyl-ACP + acyl carrier protein + CO2 | cytosol | 2.3.1.41 | g.2499.peg.475 [g46] and g.2499.peg.34 [g47] | -
3OAR15M16: 15-methyl-3-oxo-hexa-decanoyl-ACPNADP+ oxidoreductase | 15-methyl-3-oxo-hexa-decanoyl-ACP + H+ + NADPH <-> 15-methyl-3-hydroxy-hexa-decanoyl-ACP + NADP+ | cytosol | 1.1.1.100 | g.2499.peg.756 [g45] or g.2499.peg.1198 [g42] or g.2499.peg.4249 [g41] or g.2499.peg.1611 [g43] or g.2499.peg.3990 [g44] | -
3HAD15M16: 15-methyl-3-hydroxy-hexa-decanoyl-ACP hydro-lyase | 15-methyl-3-hydroxy-hexa-decanoyl-ACP -> 15-methyl-trans-hexa-dec-2-enoyl-ACP + H2O | cytosol | 4.2.1.59 | Unknown [g33] | -
EAR15M16x: 15-methyl-trans-hexa-dec-2-enoyl-ACPNAD+ oxidoreductase (A-specific) | 15-methyl-trans-hexa-dec-2-enoyl-ACP + H+ + NADH -> 15-methyl-hexa-decanoyl-ACP + NAD+ | cytosol | 1.3.1.9 | g.2499.peg.453 [g424] | -
3OAS4M3O6: 4-methyl-3-oxo-hexanoyl-ACPmalonyl-[acyl-carrier-protein] C-acyltransferase (decarboxylating) | 2-methylbutanoyl-ACP,2-methylbutyryl-ACP + H+ + Malonyl-[acyl-carrier protein] -> 4-methyl-3-oxo-hexanoyl-ACP + acyl carrier protein + CO2 | cytosol | 2.3.1.41 | g.2499.peg.34 [g47] and g.2499.peg.475 [g46] | -
3OAR4M6: 4-methyl-3-oxo-hexanoyl-ACPNADP+ oxidoreductase | 4-methyl-3-oxo-hexanoyl-ACP + H+ + NADPH <-> 4-methyl-3-hydroxy-hexanoyl-ACP + NADP+ | cytosol | 1.1.1.100 | g.2499.peg.756 [g45] or g.2499.peg.1198 [g42] or g.2499.peg.4249 [g41] or g.2499.peg.1611 [g43] or g.2499.peg.3990 [g44] | -
3HAD4M6: 4-methyl-3-hydroxy-hexanoyl-ACP hydro-lyase | 4-methyl-3-hydroxy-hexanoyl-ACP -> 4-methyl-trans-hex-2-enoyl-ACP + H2O | cytosol | 4.2.1.59 | Unknown [g33] | -
EAR4M6x: 4-methyl-trans-hex-2-enoyl-ACPNAD+ oxidoreductase (A-specific) | 4-methyl-trans-hex-2-enoyl-ACP + H+ + NADH -> 4-methyl-hexanoyl-ACP + NAD+ | cytosol | 1.3.1.9 | g.2499.peg.453 [g424] | -
3OAS4M6: 4-methyl-hexanoyl-ACPmalonyl-[acyl-carrier-protein] C-acyltransferase (decarboxylating) | 4-methyl-hexanoyl-ACP + H+ + Malonyl-[acyl-carrier protein] -> 6-methyl-3-oxo-octanoyl-ACP + acyl carrier protein + CO2 | cytosol | 2.3.1.41 | g.2499.peg.34 [g47] and g.2499.peg.475 [g46] | -
3OAR6M8: 6-methyl-3-oxo-octanoyl-ACPNADP+ oxidoreductase | 6-methyl-3-oxo-octanoyl-ACP + H+ + NADPH <-> 6-methyl-3-hydroxy-octanoyl-ACP + NADP+ | cytosol | 1.1.1.100 | g.2499.peg.1611 [g43] or g.2499.peg.3990 [g44] or g.2499.peg.1198 [g42] or g.2499.peg.4249 [g41] or g.2499.peg.756 [g45] | -
3HAD6M8: 6-methyl-3-hydroxy-octanoyl-ACP hydro-lyase | 6-methyl-3-hydroxy-octanoyl-ACP -> 6-methyl-trans-oct-2-enoyl-ACP + H2O | cytosol | 4.2.1.59 | Unknown [g33] | -
EAR6M8x: 6-methyl-trans-oct-2-enoyl-ACPNAD+ oxidoreductase (A-specific) | 6-methyl-trans-oct-2-enoyl-ACP + H+ + NADH -> 6-methyl-octanoyl-ACP + NAD+ | cytosol | 1.3.1.9 | g.2499.peg.453 [g424] | -
3OAS6M8: 6-methyl-octanoyl-ACPmalonyl-[acyl-carrier-protein] C-acyltransferase (decarboxylating) | 6-methyl-octanoyl-ACP + H+ + Malonyl-[acyl-carrier protein] -> 8-methyl-3-oxo-decanoyl-ACP + acyl carrier protein + CO2 | cytosol | 2.3.1.41 | g.2499.peg.475 [g46] and g.2499.peg.34 [g47] | -
3OAR8M10: 8-methyl-3-oxo-decanoyl-ACPNADP+ oxidoreductase | 8-methyl-3-oxo-decanoyl-ACP + H+ + NADPH <-> 8-methyl-3-hydroxy-decanoyl-ACP + NADP+ | cytosol | 1.1.1.100 | g.2499.peg.756 [g45] or g.2499.peg.4249 [g41] or g.2499.peg.1198 [g42] or g.2499.peg.1611 [g43] or g.2499.peg.3990 [g44] | -
3HAD8M10: 8-methyl-3-hydroxy-decanoyl-ACP hydro-lyase | 8-methyl-3-hydroxy-decanoyl-ACP -> 8-methyl-trans-dec-2-enoyl-ACP + H2O | cytosol | 4.2.1.59 | Unknown [g33] | -
EAR8M10x: 8-methyl-trans-dec-2-enoyl-ACPNAD+ oxidoreductase (A-specific) | 8-methyl-trans-dec-2-enoyl-ACP + H+ + NADH -> 8-methyl-decanoyl-ACP + NAD+ | cytosol | 1.3.1.9 | g.2499.peg.453 [g424] | -
3OAS8M10: 8-methyl-decanoyl-ACPmalonyl-[acyl-carrier-protein] C-acyltransferase (decarboxylating) | 8-methyl-decanoyl-ACP + H+ + Malonyl-[acyl-carrier protein] -> 10-methyl-3-oxo-dodecanoyl-ACP + acyl carrier protein + CO2 | cytosol | 2.3.1.41 | g.2499.peg.475 [g46] and g.2499.peg.34 [g47] | -
3OAR10M12: 10-methyl-3-oxo-dodecanoyl-ACPNADP+ oxidoreductase | 10-methyl-3-oxo-dodecanoyl-ACP + H+ + NADPH <-> 10-methyl-3-hydroxy-dodecanoyl-ACP + NADP+ | cytosol | 1.1.1.100 | g.2499.peg.4249 [g41] or g.2499.peg.1198 [g42] or g.2499.peg.1611 [g43] or g.2499.peg.3990 [g44] or g.2499.peg.756 [g45] | -
3HAD10M12: 10-methyl-3-hydroxy-dodecanoyl-ACP hydro-lyase | 10-methyl-3-hydroxy-dodecanoyl-ACP -> 10-methyl-trans-dodec-2-enoyl-ACP + H2O | cytosol | 4.2.1.59 | Unknown [g33] | -
EAR10M12x: 10-methyl-trans-dodec-2-enoyl-ACPNAD+ oxidoreductase (A-specific) | 10-methyl-trans-dodec-2-enoyl-ACP + H+ + NADH -> 10-methyl-dodecanoyl-ACP + NAD+ | cytosol | 1.3.1.9 | g.2499.peg.453 [g424] | -
3OAS10M12: 10-methyl-dodecanoyl-ACPmalonyl-[acyl-carrier-protein] C-acyltransferase (decarboxylating) | 10-methyl-dodecanoyl-ACP + H+ + Malonyl-[acyl-carrier protein] -> 12-methyl-3-oxo-tetra-decanoyl-ACP + acyl carrier protein + CO2 | cytosol | 2.3.1.41 | g.2499.peg.475 [g46] and g.2499.peg.34 [g47] | -
3OAR12M14: 12-methyl-3-oxo-tetra-decanoyl-ACPNADP+ oxidoreductase | 12-methyl-3-oxo-tetra-decanoyl-ACP + H+ + NADPH <-> 12-methyl-3-hydroxy-tetra-decanoyl-ACP + NADP+ | cytosol | 1.1.1.100 | g.2499.peg.4249 [g41] or g.2499.peg.1198 [g42] or g.2499.peg.1611 [g43] or g.2499.peg.3990 [g44] or g.2499.peg.756 [g45] | -
3HAD12M14: 12-methyl-3-hydroxy-tetra-decanoyl-ACP hydro-lyase | 12-methyl-3-hydroxy-tetra-decanoyl-ACP -> 12-methyl-trans-tetra-dec-2-enoyl-ACP + H2O | cytosol | 4.2.1.59 | Unknown [g33] | -
EAR12M14x: 12-methyl-trans-tetra-dec-2-enoyl-ACPNAD+ oxidoreductase (A-specific) | 12-methyl-trans-tetra-dec-2-enoyl-ACP + H+ + NADH -> 12-methyl-tetra-decanoyl-ACP + NAD+ | cytosol | 1.3.1.9 | g.2499.peg.453 [g424] | -
3OAS12M14: 12-methyl-tetra-decanoyl-ACPmalonyl-[acyl-carrier-protein] C-acyltransferase (decarboxylating) | 12-methyl-tetra-decanoyl-ACP + H+ + Malonyl-[acyl-carrier protein] -> 14-methyl-3-oxo-hexa-decanoyl-ACP + acyl carrier protein + CO2 | cytosol | 2.3.1.41 | g.2499.peg.475 [g46] and g.2499.peg.34 [g47] | -
3OAR14M16: 14-methyl-3-oxo-hexa-decanoyl-ACPNADP+ oxidoreductase | 14-methyl-3-oxo-hexa-decanoyl-ACP + H+ + NADPH <-> 14-methyl-3-hydroxy-hexa-decanoyl-ACP + NADP+ | cytosol | 1.1.1.100 | g.2499.peg.1198 [g42] or g.2499.peg.4249 [g41] or g.2499.peg.3990 [g44] or g.2499.peg.1611 [g43] or g.2499.peg.756 [g45] | -
3HAD14M16: 14-methyl-3-hydroxy-hexa-decanoyl-ACP hydro-lyase | 14-methyl-3-hydroxy-hexa-decanoyl-ACP -> 14-methyl-trans-hexa-dec-2-enoyl-ACP + H2O | cytosol | 4.2.1.59 | Unknown [g33] | -
EAR14M16x: 14-methyl-trans-hexa-dec-2-enoyl-ACPNAD+ oxidoreductase (A-specific) | 14-methyl-trans-hexa-dec-2-enoyl-ACP + H+ + NADH -> 14-methyl-hexa-decanoyl-ACP + NAD+ | cytosol | 1.3.1.9 | g.2499.peg.453 [g424] | -
ACOAD3rev: acyl-CoA dehydrogenase (octanoyl-CoA), reversed | H+ + NADH + trans-Oct-2-enoyl-CoA -> NAD+ + Octanoyl-CoA (n-C8:0CoA) | cytosol | 1.3.8.7, 1.3.8.8 | g.2499.peg.1659 [g102] | -
ACOAD4rev: acyl-CoA dehydrogenase (decanoyl-CoA), reversed | trans-Dec-2-enoyl-CoA + H+ + NADH -> Decanoyl-CoA (n-C10:0CoA) + NAD+ | cytosol | 1.3.8.7, 1.3.8.8 | g.2499.peg.1659 [g102] | -
ACOAD5rev: acyl-CoA dehydrogenase (dodecanoyl-CoA), reversed | trans-Dodec-2-enoyl-CoA + H+ + NADH -> Dodecanoyl-CoA (n-C12:0CoA) + NAD+ | cytosol | 1.3.8.7, 1.3.8.8 | g.2499.peg.1659 [g102] | -
ACOAD6rev: acyl-CoA dehydrogenase (tetradecanoyl-CoA), reversed | H+ + NADH + trans-Tetradec-2-enoyl-CoA -> NAD+ + Tetradecanoyl-CoA (n-C14:0CoA) | cytosol | 1.3.8.7, 1.3.8.8 | g.2499.peg.1659 [g102] | -
ACOAD7i: acyl-CoA dehydrogenase (hexadecanoyl-CoA), irreversible | H+ + trans-Hexadec-2-enoyl-CoA + NADH -> NAD+ + Palmitoyl-CoA (n-C16:0CoA) | cytosol | 1.3.8.7, 1.3.8.8 | g.2499.peg.1659 [g102] | -
EAR10M11x: 10-methyl-trans-undec-2-enoyl-ACPNAD+ oxidoreductase (A-specific) | 10-methyl-trans-undec-2-enoyl-ACP + H+ + NADH -> 10-methyl-undecanoyl-ACP + NAD+ | cytosol | 1.3.1.9 | g.2499.peg.453 [g424] | -
3OAS10M11: 10-methyl-undecanoyl-ACPmalonyl-[acyl-carrier-protein] C-acyltransferase (decarboxylating) | 10-methyl-undecanoyl-ACP + H+ + Malonyl-[acyl-carrier protein] -> 12-methyl-3-oxo-tridecanoyl-ACP + acyl carrier protein + CO2 | cytosol | 2.3.1.41 | g.2499.peg.34 [g47] and g.2499.peg.475 [g46] | -
3OAR12M13: 12-methyl-3-oxo-tridecanoyl-ACPNADP+ oxidoreductase | 12-methyl-3-oxo-tridecanoyl-ACP + H+ + NADPH <-> 12-methyl-3-hydroxy-tridecanoyl-ACP + NADP+ | cytosol | 1.1.1.100 | g.2499.peg.756 [g45] or g.2499.peg.4249 [g41] or g.2499.peg.1198 [g42] or g.2499.peg.1611 [g43] or g.2499.peg.3990 [g44] | -
EAR12M13x: 12-methyl-trans-tridec-2-enoyl-ACPNAD+ oxidoreductase (A-specific) | 12-methyl-trans-tridec-2-enoyl-ACP + H+ + NADH -> 12-methyl-tridecanoyl-ACP + NAD+ | cytosol | 1.3.1.9 | g.2499.peg.453 [g424] | -
3OAS12M13: 12-methyl-tridecanoyl-ACPmalonyl-[acyl-carrier-protein] C-acyltransferase (decarboxylating) | 12-methyl-tridecanoyl-ACP + H+ + Malonyl-[acyl-carrier protein] -> 14-methyl-3-oxo-pentadecanoyl-ACP + acyl carrier protein + CO2 | cytosol | 2.3.1.41 | g.2499.peg.475 [g46] and g.2499.peg.34 [g47] | -
3OAR14M15: 14-methyl-3-oxo-pentadecanoyl-ACPNADP+ oxidoreductase | 14-methyl-3-oxo-pentadecanoyl-ACP + H+ + NADPH <-> 14-methyl-3-hydroxy-pentadecanoyl-ACP + NADP+ | cytosol | 1.1.1.100 | g.2499.peg.4249 [g41] or g.2499.peg.1198 [g42] or g.2499.peg.3990 [g44] or g.2499.peg.1611 [g43] or g.2499.peg.756 [g45] | -
EAR14M15x: 14-methyl-trans-pentadec-2-enoyl-ACPNAD+ oxidoreductase (A-specific) | 14-methyl-trans-pentadec-2-enoyl-ACP + H+ + NADH -> 14-methyl-pentadecanoyl-ACP + NAD+ | cytosol | 1.3.1.9 | g.2499.peg.453 [g424] | -
EAR4M5x: 4-methyl-trans-pent-2-enoyl-ACPNAD+ oxidoreductase (A-specific) | 4-methyl-trans-pent-2-enoyl-ACP + H+ + NADH -> 4-methyl-pentanoyl-ACP + NAD+ | cytosol | 1.3.1.9 | g.2499.peg.453 [g424] | -
3OAS4M5: 4-methyl-pentanoyl-ACPmalonyl-[acyl-carrier-protein] C-acyltransferase (decarboxylating) | 4-methyl-pentanoyl-ACP + H+ + Malonyl-[acyl-carrier protein] -> 6-methyl-3-oxo-heptanoyl-ACP + acyl carrier protein + CO2 | cytosol | 2.3.1.41 | g.2499.peg.34 [g47] and g.2499.peg.475 [g46] | -
3OAR6M7: 6-methyl-3-oxo-heptanoyl-ACPNADP+ oxidoreductase | 6-methyl-3-oxo-heptanoyl-ACP + H+ + NADPH <-> 6-methyl-3-hydroxy-heptanoyl-ACP + NADP+ | cytosol | 1.1.1.100 | g.2499.peg.756 [g45] or g.2499.peg.4249 [g41] or g.2499.peg.1198 [g42] or g.2499.peg.3990 [g44] or g.2499.peg.1611 [g43] | -
EAR6M7x: 6-methyl-trans-hept-2-enoyl-ACPNAD+ oxidoreductase (A-specific) | 6-methyl-trans-hept-2-enoyl-ACP + H+ + NADH -> 6-methyl-heptanoyl-ACP + NAD+ | cytosol | 1.3.1.9 | g.2499.peg.453 [g424] | -
3OAS6M7: 6-methyl-heptanoyl-ACPmalonyl-[acyl-carrier-protein] C-acyltransferase (decarboxylating) | 6-methyl-heptanoyl-ACP + H+ + Malonyl-[acyl-carrier protein] -> 8-methyl-3-oxo-nonanoyl-ACP + acyl carrier protein + CO2 | cytosol | 2.3.1.41 | g.2499.peg.475 [g46] and g.2499.peg.34 [g47] | -
3OAR8M9: 8-methyl-3-oxo-nonanoyl-ACPNADP+ oxidoreductase | 8-methyl-3-oxo-nonanoyl-ACP + H+ + NADPH <-> 8-methyl-3-hydroxy-nonanoyl-ACP + NADP+ | cytosol | 1.1.1.100 | g.2499.peg.756 [g45] or g.2499.peg.1198 [g42] or g.2499.peg.4249 [g41] or g.2499.peg.3990 [g44] or g.2499.peg.1611 [g43] | -
EAR8M9x: 8-methyl-trans-non-2-enoyl-ACPNAD+ oxidoreductase (A-specific) | 8-methyl-trans-non-2-enoyl-ACP + H+ + NADH -> 8-methyl-nonanoyl-ACP + NAD+ | cytosol | 1.3.1.9 | g.2499.peg.453 [g424] | -
3OAS8M9: 8-methyl-nonanoyl-ACPmalonyl-[acyl-carrier-protein] C-acyltransferase (decarboxylating) | 8-methyl-nonanoyl-ACP + H+ + Malonyl-[acyl-carrier protein] -> 10-methyl-3-oxo-undecanoyl-ACP + acyl carrier protein + CO2 | cytosol | 2.3.1.41 | g.2499.peg.475 [g46] and g.2499.peg.34 [g47] | -
3OAR10M11: 10-methyl-3-oxo-undecanoyl-ACPNADP+ oxidoreductase | 10-methyl-3-oxo-undecanoyl-ACP + H+ + NADPH <-> 10-methyl-3-hydroxy-undecanoyl-ACP + NADP+ | cytosol | 1.1.1.100 | g.2499.peg.756 [g45] or g.2499.peg.3990 [g44] or g.2499.peg.1611 [g43] or g.2499.peg.1198 [g42] or g.2499.peg.4249 [g41] | -
ECOAH1R: 3-hydroxyacyl-CoA ((R)-3-hydroxybutanoyl-CoA) | (R)-3-hydroxybutanoyl-CoA(4-) <-> crotonoyl-CoA(4-) + H2O | cytosol | 4.2.1.55 | g.2499.peg.3401 [g216] | -
ECOAH9: 2-Methylprop-2-enoyl-CoA (2-Methylbut-2-enoyl-CoA) | 2-methylcrotonoyl-CoA(4-) + H2O <-> (2S,3S)-3-hydroxy-2-methylbutanoyl-CoA(4-) | cytosol | 4.2.1.17 | g.2499.peg.2472 [g34] or g.2499.peg.4193 [g35] | -
FACOALAI15: fatty-acid--CoA ligase (ANTEISO15) | ATP + CoA + Fatty acid (Anteiso-C15:0) <-> fa4coa,Anteiso-C15:0 CoA Anteisopentadecanoyl-CoA + AMP + Diphosphate | cytosol | 6.2.1.3 | g.2499.peg.679 [g64] | -
FACOALAI17: fatty-acid--CoA ligase (ANTEISO17) | ATP + CoA + Fatty acid (Anteiso-C17:0) <-> fa12coa,Anteiso-C17:0 CoA Anteisoheptadecanoyl-CoA + AMP + Diphosphate | cytosol | 6.2.1.3 | g.2499.peg.679 [g64] | -
FACOALI14: fatty-acid--CoA ligase (ISO14) | ATP + CoA + Fatty acid (Iso-C14:0) <-> AMP + fa1coa,Iso-C14:0 CoA Isotetradecanoyl-CoA + Diphosphate | cytosol | 6.2.1.3 | g.2499.peg.679 [g64] | -
FACOALI15: fatty-acid--CoA ligase (ISO15) | ATP + CoA + Fatty acid (Iso-C15:0) <-> AMP + fa3coa,Iso-C15:0 CoA Isopentadecanoyl-CoA + Diphosphate | cytosol | 6.2.1.3 | g.2499.peg.679 [g64] | -
FACOALI16: fatty-acid--CoA ligase (ISO16) | ATP + CoA + Fatty acid (iso-C16:0) <-> AMP + fa6coa,Iso-C16:0 CoA Isohexadecanoyl-CoA + Diphosphate | cytosol | 6.2.1.3 | g.2499.peg.679 [g64] | -
FACOALI17: fatty-acid--CoA ligase (ISO17) | ATP + CoA + Fatty acid (Iso-C17:0) <-> AMP + fa11coa, Iso-C17:0 CoA Isoheptadecanoyl-CoA + Diphosphate | cytosol | 6.2.1.3 | g.2499.peg.679 [g64] | -
KAS_HP: 3-hydroxy-palmetoyl-ACP synthesis | 2 H+ + Malonyl-[acyl-carrier protein] + Myristoyl-ACP (n-C14:0ACP) + NADPH -> R-3-hydroxypalmitoyl-[acyl-carrier protein] + acyl carrier protein + CO2 + NADP+ | cytosol | 2.3.1.41 | - | -

Genes: Unknown, g.2499.peg.756, g.2499.peg.3990, g.2499.peg.1611, g.2499.peg.1198, g.2499.peg.4249, g.2499.peg.34, g.2499.peg.475, g.2499.peg.1659, g.2499.peg.453, g.2499.peg.3401, g.2499.peg.2472, g.2499.peg.4193, g.2499.peg.679